# Triacylglycerol Degradation TG(18:3(6Z,9Z,12Z)/18:1(11Z)/18:2(9Z,12Z)) (SMP0013228, PW014092)

Organism: Arabidopsis thaliana
Category: Metabolite Pathway / Metabolic

## Summary
In higher plants, the primary seed storage reserve is triacylglycerol rather than carbohydrates. Thus, triacylglycerol degradation is an important pathway from which plants obtain energy for growth. First, triacylglycerol lipase, an enzyme localized to the oil body (storage vacuole) membrane, catalyzes the conversion of a triglyceride into a 1,2-diglyceride. Second, the predicted enzyme diglyceride lipase (coloured orange in the image) is theorized to catalyze the conversion of a 1,2-diglyceride iinto a 2-acylglycerol. Third, a 2-acylglycerol is spontaneously converted into a 1-monoglyceride. Fourth, acylhydrolase catalyzes the conversion of a 1-monoglyceride into glycerol. Fifth, glycerol kinase catalyzes the conversion of glycerol into glycerol 3-phosphate. Sixth, glycerol-3-phosphate dehydrogenase (coloured dark green in the image), localized to the mitochondrial inner membrane, catalyzes the conversion of glycerol 3-phosphate into glycerone phosphate.

## Reactions
1. Water + TG(18:3(6Z,9Z,12Z)/18:1(11Z)/18:2(9Z,12Z)) => Linoleic acid + Hydrogen Ion + DG(18:3(6Z,9Z,12Z)/18:1(11Z)/0:0); catalyst: triacylglycerol lipase (SDP1); EC 3.1.1.3
2. Water + DG(18:3(6Z,9Z,12Z)/18:1(11Z)/0:0) => Gamma-Linolenic acid + Hydrogen Ion + MG(0:0/18:1(11Z)/0:0); catalyst: diglyceride lipase (?); EC 3.1.1.34/3.1.1.79
3. MG(0:0/18:1(11Z)/0:0) => MG(18:1(11Z)/0:0/0:0); spontaneous
4. Water + MG(18:1(11Z)/0:0/0:0) => Glycerol + Hydrogen Ion + cis-Vaccenic acid; catalyst: acylhydrolase (DSEL); EC 3.1.1.23
5. Glycerol + Adenosine triphosphate <=> Adenosine diphosphate + Hydrogen Ion + Glycerol 3-phosphate; catalyst: glycerol kinase (NHO1); EC 2.7.1.30
6. Transport: Glycerol 3-phosphate [Cytosol] => Glycerol 3-phosphate [Mitochondrial Inner Membrane]; transporter: glycerol 3-phosphate transporter (?)
7. Glycerol 3-phosphate + an electron-transfer quinone => Glycerone phosphate + electron-transfer quinol; catalyst: glycerol-3-phosphate dehydrogenase (SDP6); EC 1.1.5.3

## Linked pathways
diacylglycerol and triacylglycerol biosynthesis via TG(18:3(6Z,9Z,12Z)/18:1(11Z)/18:2(9Z,12Z))

## Proteins
glycerol kinase (NHO1, Q9M8L4); acylhydrolase (DSEL, O49523); glycerol 3-phosphate transporter (?, Z0Z000); glycerol-3-phosphate dehydrogenase (SDP6, Q9SS48); diglyceride lipase (?, Z0Z000); triacylglycerol lipase (SDP1, Q9LZA6)

## Metabolites
Adenosine diphosphate; Adenosine triphosphate; DG(18:3(6Z,9Z,12Z)/18:1(11Z)/0:0); Gamma-Linolenic acid; Glycerol; Glycerol 3-phosphate; Glycerone phosphate; Hydrogen Ion; Linoleic acid; MG(0:0/18:1(11Z)/0:0); MG(18:1(11Z)/0:0/0:0); TG(18:3(6Z,9Z,12Z)/18:1(11Z)/18:2(9Z,12Z)); Water; an electron-transfer quinone; cis-Vaccenic acid; electron-transfer quinol

## References
PMID 22303259, PMID 21477884, PMID 14756771, PMID 12586344, PMID 11130712, PMID 27862469, PMID 11130713